Path2Models BMID000000140237: Biosynthesis of unsaturated fatty acids
Organism: Campylobacter jejuni subsp. jejuni serotype HS:41 (strain ICDCCJ07001)
3 reactions and 3 genes.
The model assigns no subsystems; reactions are grouped by the KEGG pathway of their KEGG reaction, so a group may be only a fragment of its pathway. Arrows are two-way because the pipeline did not curate directions.

reaction | equation | compartment | EC | gene rule | PMID
R07765 | H(+) + NADH(2-) + (2E)-Octadecenoyl-[acp] <-> Octadecanoyl-[acyl-carrier protein] + NAD(+) | intracellular | 1.3.1.93 | ICDCCJ_1331 | -
R07764 | H2O + (2E)-Octadecenoyl-[acp] <-> 3-Hydroxyoctadecanoyl-[acp] | intracellular | 4.2.1.134 | ICDCCJ_250 | -
R07762 | CO(2) + 3-Oxostearoyl-[acp] + holo-[acyl-carrier protein] <-> carboxyacetyl-[acyl-carrier protein] + palmitoyl-[acyl-carrier protein] | intracellular | 2.3.1.179, 2.3.1.199, 2.3.1.41 | ICDCCJ_407 | -

Genes: ICDCCJ_1331, ICDCCJ_250, ICDCCJ_407